mitocore_updated_16_01 (prashantbajpai/metabolic-model-of-mitochondria): Arginine and proline metabolism
Organism: Homo sapiens
12 reactions and 12 genes.
The model file names no subsystems; reactions are grouped by the subsystem or pathway that their identifiers have in BiGG, VMH, KEGG or MetaCyc, so a group may be only a fragment of its pathway.

reaction | equation | compartment | EC | gene rule | PMID
P5CRm (S)-1-Pyrroline-5-carboxylate + NADPH + H+ --> L-Proline + NADP+ | (S)-1-Pyrroline-5-carboxylate + 2 H + NADPH => NADP + L-Proline | mitochondrion | 1.5.1.2 | PYCR1 | -
P5CRxm (S)-1-Pyrroline-5-carboxylate + NADH + H+ --> L-Proline + NAD+ | (S)-1-Pyrroline-5-carboxylate + 2 H + NADH => NAD + L-Proline | mitochondrion | 1.5.1.2, 1.5.99.8 | PYCR1 | -
ORNDC L-Ornithine --> Putrescine + CO2 | H + L-Ornithine => CO2 + Putrescine | cytosol | 4.1.1.17 | ODC1 | -
PTRCOX1 Putrescine + Oxygen + H2O --> 4-Aminobutyraldehyde + Ammonia + Hydrogen peroxide | H2O + Oxygen + Putrescine => 4-Aminobutyraldehyde + Hydrogen peroxide + Ammonia | cytosol | 1.4.3.10, 1.4.3.22, 1.4.3.6 | AOC1 | -
ABUTD 4-Aminobutyraldehyde + NAD+ + H2O --> 4-Aminobutanoate + NADH + H+ | 4-Aminobutyraldehyde + H2O + NAD => 4-Aminobutanoate + 2 H + NADH | cytosol | 1.2.1.-, 1.2.1.19, 1.2.1.3 | ALDH7A1 or ALDH9A1 | -
ARGDCm L-Arginine --> Agmatine + CO2 | L-Arginine + H => Agmatine + CO2 | mitochondrion | 4.1.1.19 | AZIN2 | -
AGMTm Agmatine + H2O --> Putrescine + Urea | Agmatine + H2O <=> Putrescine + Urea | mitochondrion | 3.5.3.11 | AGMAT | -
NABTNOm N4-Acetylaminobutanal + NAD+ + H2O --> 4-Acetamidobutanoate + NADH + H+ | H2O + N4-Acetylaminobutanal + NAD => 4-Acetamidobutanoate + 2 H + NADH | mitochondrion | 1.2.1.3 | ALDH1B1 or ALDH3A2 or ALDH7A1 or ALDH9A1 | -
NOS1 L-Arginine + Oxygen + NADPH + H+ --> N-(omega)-Hydroxyarginine + NADP+ + H2O | L-Arginine + H + NADPH + Oxygen => H2O + NADP + N(omega)-Hydroxyarginine | cytosol | 1.14.13.39 | NOS2 | -
NOS2 NADPH + 2 N-(omega)-Hydroxyarginine + 2 Oxygen + H+ --> NADP+ + 2 Nitric oxide + 2 L-Citrulline + 2 H2O | NADPH + N(omega)-Hydroxyarginine + Oxygen => L-Citrulline + H2O + H + NADP + Nitric oxide | cytosol | 1.14.13.39 | NOS2 | -
ARGSS ATP + L-Citrulline + L-Aspartate --> AMP + Diphosphate + N-(L-Arginino)succinate | L-Aspartate + ATP + L-Citrulline => AMP + N-(L-Arginino)succinate + H + Diphosphate | cytosol | 6.3.4.5 | ASS1 | -
ARGSL N-(L-Arginino)succinate --> Fumarate + L-Arginine | N-(L-Arginino)succinate <=> L-Arginine + Fumarate | cytosol | 4.3.2.1 | ASL | -